One subsystem of 1496.5985.PATRIC.KEGGprot.bhi (csbl/cdifficile_diet_interactions), a genome-scale metabolic model of an organism or community that the file does not name: 7 reactions and 4 genes.
The model file names no subsystems; reactions are grouped by the subsystem or pathway that their identifiers have in BiGG, VMH, KEGG or MetaCyc, so a group may be only a fragment of its pathway.
The model names genes by KEGG entries, such as pla:Plav_2252. These are probably homologs, not this organism's own genes.

reaction | equation | compartment | EC | gene rule | PMID
4-carboxymethylenebut-2-en-4-olide lactonohydrolase | trans-4-Carboxymethylenebut-2-en-4-olide + H2O ⇌ Maleylacetate + H+ | cytosol | 3.1.1.45 | pla:Plav_2252 or mgy:MGMSRv2__3679 | -
4-Carboxymethylenebut-2-en-4-olide lactonohydrolase | 4-Carboxymethylenebut-2-en-4-olide + H2O ⇌ H+ + Maleylacetate | cytosol | 3.1.1.45 | pla:Plav_2252 or mgy:MGMSRv2__3679 | -
4-carboxymethylenebut-2-en-4-olide lactonohydrolase | 2,5-Dichloro-carboxymethylenebut-2-en-4-olide + H2O → 2,5-Dichloro-4-oxohex-2-enedioate + H+ | cytosol | 3.1.1.45 | pla:Plav_2252 or mgy:MGMSRv2__3679 | -
2,3,5-trichlorodienelactone lactonohydrolase | 2,3,5-Trichlorodienelactone + H2O → 2,3,5-Trichloromaleylacetate + H+ | cytosol | 3.1.1.45 | pla:Plav_2252 or mgy:MGMSRv2__3679 | -
rxn03691 | 3-Chloro-cis,cis-muconate + H+ ⇌ Cl- + Protoanemonin + CO2 | cytosol | 5.5.1.1 | bkw:BkAM31D_16425 | -
Chloroacetic acid halidohydrolase | H2O + Chloroacetic acid ⇌ H+ + Cl- + Glycolate | cytosol | 3.8.1.2, 3.8.1.3 | cdf:CD630_17350 | -
Protoanemonin lactonohydrolase | Protoanemonin + H2O ⇌ cis-Acetylacrylate + H+ | cytosol | 3.1.1.45 | pla:Plav_2252 or mgy:MGMSRv2__3679 | -

Genes: pla:Plav_2252, mgy:MGMSRv2__3679, bkw:BkAM31D_16425, cdf:CD630_17350

Subsystem: Chlorocyclohexane and chlorobenzene degradation